A KEGG organism pathway
Organism: Kosakonia sp. CCTCC M2018092 (Prokaryotes > Bacteria > Enterobacteria > Kosakonia)
Derived from the reference map by orthology, which does not show that the pathway is active here.

## Reaction sequence 1
1. Sulfate => Adenylyl sulfate. ATP + Sulfate <=> Diphosphate + Adenylyl sulfate (R00529, EC 2.7.7.4). Catalysed by sulfate adenylyltransferase subunit 1: cysN (EH164_04155); sulfate adenylyltransferase subunit 2: cysD (EH164_04150).
2. Adenylyl sulfate => 3'-Phosphoadenylyl sulfate. ATP + Adenylyl sulfate <=> ADP + 3'-Phosphoadenylyl sulfate (R00509, EC 2.7.1.25). Catalysed by adenylylsulfate kinase: cysC (EH164_04160).
3. 3'-Phosphoadenylyl sulfate => Sulfite. Thioredoxin + 3'-Phosphoadenylyl sulfate <=> Thioredoxin disulfide + Sulfite + Adenosine 3',5'-bisphosphate (R02021, EC 1.8.4.8). Catalysed by phosphoadenosine phosphosulfate reductase: cysH (EH164_17815).
4. Sulfite => Hydrogen sulfide. Hydrogen sulfide + 3 NADP+ + 3 H2O <=> Sulfite + 3 NADPH + 3 H+ (R00858, EC 1.8.1.2). Catalysed by sulfite reductase (NADPH) flavoprotein alpha-component: EH164_17825; sulfite reductase (NADPH) hemoprotein beta-component: cysI (EH164_17820).

## Further reactions
  Hydrogen sulfide => L-Cysteine. O-Acetyl-L-serine + Hydrogen sulfide <=> L-Cysteine + Acetate (R00897, EC 2.5.1.47). Catalysed by cysteine synthase: cysK (EH164_06240), EH164_16935.

This pathway is Sulfur cycle - Kosakonia sp. CCTCC M2018092.
KEGG pathway kot01320
Class: Pathway map

Sulfur is one of the six most common chemical elements CHNOPS that constitute living organisms. This map shows a biogeochemical cycle of sulfur compounds and how different microorganisms are responsible for chemical transformations under different environments including atmospheric, hydrospheric and lithospheric environments. Details of chemical reactions and responsible enzymes are shown in map00920 for Sulfur metabolism. Here chemical transformations are represented by KEGG modules, including sulfur reduction from elemental sulfur to hydrogen sulfide by sulfur-reducing bacteria and archaea, sulfide oxidation from hydrogen sulfide to elemental sulfur by sulfur-oxidizing phototrophs, sulfur oxidataion from thiosulfate to sulfate by sulfur-oxidizing chemotrophs, dissimilatory sulfate reduction by sulfate-reducing bacteria and archaea, and assimilatory sulfate reduction by both prokaryotes and eukaryotes excluding animals.

## Modules complete in this genome
  Cysteine biosynthesis, serine => cysteine (M00021)
  Assimilatory sulfate reduction, sulfate => H2S (M00176)
